One subsystem of AGORA2 Streptococcus pneumoniae INV200, a genome-scale metabolic model of Streptococcus pneumoniae INV200, version 2.01: 5 reactions and 5 genes.

1. Hydroxymethylglutaryl CoA synthase, EC 2.3.3.10
   CoA + H+ + Hydroxymethylglutaryl-CoA <-> Acetoacetyl-CoA + Acetyl-CoA + H2O  (cytosol)
   Genes: SPNINV200_RS08250

2. Mevalonate Kinase (ATP) Cytosol
   ATP + (R)-mevalonate -> (R)-5-phosphonatomevalonate(3-) + ADP + H+  (cytosol)
   Genes: SPNINV200_RS01825

3. Phosphomevalonate Kinase, Cytosol
   (R)-5-phosphonatomevalonate(3-) + ATP -> (R)-5-Diphosphomevalonate + ADP  (cytosol)
   Genes: SPNINV200_RS01835

4. Diphosphomevalonate Decarboxylase, Cytosol
   (R)-5-Diphosphomevalonate + ATP -> ADP + CO2 + Isopentenyl diphosphate + phosphate  (cytosol)
   Genes: SPNINV200_RS01830

5. Isopentenyl-Diphosphate D-Isomerase, EC 5.3.3.2
   Isopentenyl diphosphate <-> Dimethylallyl diphosphate  (cytosol)
   Genes: SPNINV200_RS01840

Genes: SPNINV200_RS01830, SPNINV200_RS08250, SPNINV200_RS01840, SPNINV200_RS01825, SPNINV200_RS01835

Subsystem: Squalene and cholesterol synthesis